Lactobacillus rhamnosus strain 893_LRHA (Tjmoutinho/Lactobacillus): Pentose phosphate pathway
Organism: Lacticaseibacillus rhamnosus
18 reactions and 26 genes.
The model file names no subsystems; reactions are grouped by the subsystem or pathway that their identifiers have in BiGG, VMH, KEGG or MetaCyc, so a group may be only a fragment of its pathway.

reaction | equation | compartment | EC | gene rule | PMID
rxn01108_c: beta-D-Glucose:NAD+ 1-oxoreductase | NAD + beta-D-Glucose <=> NADH + H+ + Gluconolactone | cytosol | 1.1.1.118, 1.1.1.47 | 47715__SBML_DOTqSBML_DOT__peg_._2895 or 47715__SBML_DOTqSBML_DOT__peg_._2895 | -
rxn01109_c: beta-D-Glucose:NADP+ 1-oxoreductase | NADP + beta-D-Glucose <=> NADPH + H+ + Gluconolactone | cytosol | 1.1.1.119, 1.1.1.47 | 47715__SBML_DOTqSBML_DOT__peg_._2895 or 47715__SBML_DOTqSBML_DOT__peg_._2895 | -
rxn00772_c: ATP:D-ribose 5-phosphotransferase | ATP + D-Ribose <=> ADP + H+ + ribose-5-phosphate | cytosol | 2.7.1.15 | 47715__SBML_DOTqSBML_DOT__peg_._273 | -
rxn00770_c: ATP:D-ribose-5-phosphate diphosphotransferase | ATP + ribose-5-phosphate <=> AMP + H+ + PRPP | cytosol | 2.7.6.1 | 47715__SBML_DOTqSBML_DOT__peg_._2414 or 47715__SBML_DOTqSBML_DOT__peg_._2589 | -
rxn00778_c: D-Ribose 1,5-phosphomutase | Ribose 1-phosphate <=> ribose-5-phosphate | cytosol | 5.4.2.2, 5.4.2.7 | (47715__SBML_DOTqSBML_DOT__peg_._188 or 47715__SBML_DOTqSBML_DOT__peg_._217) or 47715__SBML_DOTqSBML_DOT__peg_._1196 | -
rxn01123_c: ATP:2-dehydro-3-deoxy-D-gluconate 6-phosphotransferase | ATP + 2-keto-3-deoxygluconate <=> ADP + H+ + 2-Keto-3-deoxy-6-phosphogluconate | cytosol | 2.7.1.178, 2.7.1.45 | 47715__SBML_DOTqSBML_DOT__peg_._2502 or 47715__SBML_DOTqSBML_DOT__peg_._265 | -
rxn03884_c: 2-dehydro-3-deoxy-D-gluconate-6-phosphate D-glyceraldehyde-3-phosphate-lyase | 2-Keto-3-deoxy-6-phosphogluconate <=> Pyruvate + Glyceraldehyde3-phosphate | cytosol | 4.1.2.-, 4.1.2.14 | (47715__SBML_DOTqSBML_DOT__peg_._1479 or 47715__SBML_DOTqSBML_DOT__peg_._1487 or 47715__SBML_DOTqSBML_DOT__peg_._804 or 47715__SBML_DOTqSBML_DOT__peg_._844 or 47715__SBML_DOTqSBML_DOT__peg_._845) and (47715__SBML_DOTqSBML_DOT__peg_._1487 or 47715__SBML_DOTqSBML_DOT__peg_._804 or 47715__SBML_DOTqSBML_DOT__peg_._844) | -
rxn01333_c: sedoheptulose-7-phosphate:D-glyceraldehyde-3-phosphate glyceronetransferase | Glyceraldehyde3-phosphate + Sedoheptulose7-phosphate <=> D-fructose-6-phosphate + D-Erythrose4-phosphate | cytosol | 2.2.1.2 | 47715__SBML_DOTqSBML_DOT__peg_._2017 | -
rxn00784_c: 2-deoxy-D-ribose-5-phosphate acetaldehyde-lyase (D-glyceraldehyde-3-phosphate-forming) | deoxyribose-5-phosphate <=> Acetaldehyde + Glyceraldehyde3-phosphate | cytosol | 4.1.2.4 | 47715__SBML_DOTqSBML_DOT__peg_._1028 or 47715__SBML_DOTqSBML_DOT__peg_._216 | -
rxn08647_c: ATP:(R)-glycerate 2-phosphotransferase | ATP + Glycerate <=> ADP + H+ + 2-Phospho-D-glycerate | cytosol | 2.7.1.-, 2.7.1.165, 2.7.1.31 | 47715__SBML_DOTqSBML_DOT__peg_._1291 | -
rxn01986_c: 2-Deoxy-D-ribose 1-phosphate 1,5-phosphomutase | deoxyribose-1-phosphate <=> deoxyribose-5-phosphate | cytosol | 5.4.2.7 | 47715__SBML_DOTqSBML_DOT__peg_._188 or 47715__SBML_DOTqSBML_DOT__peg_._217 | -
rxn01987_c: Deoxyribokinase | ADP + H+ + deoxyribose-5-phosphate <=> ATP + Thyminose | cytosol | 2.7.1.15 | 47715__SBML_DOTqSBML_DOT__peg_._273 | -
rxn01275_c: ATP:D-Gluconate 6-phosphotransferase | ATP + GLCN <=> ADP + H+ + 6-Phospho-D-gluconate | cytosol | 2.7.1.12 | 47715__SBML_DOTqSBML_DOT__peg_._2223 or 47715__SBML_DOTqSBML_DOT__peg_._2223 | -
rxn01115_c: 6-Phospho-D-gluconate:NADP+ 2-oxidoreductase (decarboxylating) | NADP + 6-Phospho-D-gluconate => NADPH + CO2 + D-Ribulose5-phosphate | cytosol | 1.1.1.351, 1.1.1.44 | 47715__SBML_DOTqSBML_DOT__peg_._148 or 47715__SBML_DOTqSBML_DOT__peg_._2224 | -
rxn01116_c: D-Ribulose-5-phosphate 3-epimerase | D-Ribulose5-phosphate <=> D-Xylulose5-phosphate | cytosol | 5.1.3.1 | 47715__SBML_DOTqSBML_DOT__peg_._659 or 47715__SBML_DOTqSBML_DOT__peg_._1439 | -
rxn01187_c: D-Xylulose 5-phosphate D-glyceraldehyde-3-phosphate-lyase (adding phosphate; acetyl-phosphate-forming) | Phosphate + D-Xylulose5-phosphate => H2O + Glyceraldehyde3-phosphate + Acetylphosphate | cytosol | 4.1.2.22, 4.1.2.9 | 47715__SBML_DOTqSBML_DOT__peg_._463 | -
rxn01975_c: beta-D-Glucose-6-phosphate:NADP+ 1-oxoreductase | NADP + beta-D-Glucose 6-phosphate <=> NADPH + H+ + 6-phospho-D-glucono-1-5-lactone | cytosol | 1.1.1.49 | 47715__SBML_DOTqSBML_DOT__peg_._1354 | -
rxn01476_c: 6-Phospho-D-glucono-1,5-lactone lactonohydrolase | H2O + 6-phospho-D-glucono-1-5-lactone => H+ + 6-Phospho-D-gluconate | cytosol | 3.1.1.31 | 47715__SBML_DOTqSBML_DOT__peg_._1799 | -

Genes: 47715__SBML_DOTqSBML_DOT__peg_._2895, 47715__SBML_DOTqSBML_DOT__peg_._1479, 47715__SBML_DOTqSBML_DOT__peg_._1487, 47715__SBML_DOTqSBML_DOT__peg_._804, 47715__SBML_DOTqSBML_DOT__peg_._844, 47715__SBML_DOTqSBML_DOT__peg_._845, 47715__SBML_DOTqSBML_DOT__peg_._273, 47715__SBML_DOTqSBML_DOT__peg_._2502, 47715__SBML_DOTqSBML_DOT__peg_._265, 47715__SBML_DOTqSBML_DOT__peg_._659, 47715__SBML_DOTqSBML_DOT__peg_._1439, 47715__SBML_DOTqSBML_DOT__peg_._1291, 47715__SBML_DOTqSBML_DOT__peg_._1799, 47715__SBML_DOTqSBML_DOT__peg_._2017, 47715__SBML_DOTqSBML_DOT__peg_._188, 47715__SBML_DOTqSBML_DOT__peg_._217, 47715__SBML_DOTqSBML_DOT__peg_._1028, 47715__SBML_DOTqSBML_DOT__peg_._216, 47715__SBML_DOTqSBML_DOT__peg_._2414, 47715__SBML_DOTqSBML_DOT__peg_._2589, 47715__SBML_DOTqSBML_DOT__peg_._148, 47715__SBML_DOTqSBML_DOT__peg_._2224, 47715__SBML_DOTqSBML_DOT__peg_._463, 47715__SBML_DOTqSBML_DOT__peg_._2223, 47715__SBML_DOTqSBML_DOT__peg_._1354, 47715__SBML_DOTqSBML_DOT__peg_._1196